Metabolic pathways - Prevotella fusca (part 3 of 4)
KEGG pathway pfus01100
Organism: Prevotella fusca (Prokaryotes > Bacteria > Bacteroidota > Prevotella)
Derived from the reference map by orthology, which does not show that the pathway is active here.

[Thiamine salvage pathway, HMP/HET => TMP (module M00899, partly present)]
2. New starting compound: 4-Amino-5-hydroxymethyl-2-methylpyrimidine <=> 4-Amino-2-methyl-5-(phosphooxymethyl)pyrimidine. ATP + 4-Amino-5-hydroxymethyl-2-methylpyrimidine <=> ADP + 4-Amino-2-methyl-5-(phosphooxymethyl)pyrimidine (R03471, EC 2.7.1.49). Catalysed by hydroxymethylpyrimidine/phosphomethylpyrimidine kinase: ADJ77_06950.
3. 4-Amino-2-methyl-5-(phosphooxymethyl)pyrimidine <=> 4-Amino-5-hydroxymethyl-2-methylpyrimidine diphosphate. Reaction R04509 (ADJ77_06950), as in step 4 of module M00896.
4. 4-Amino-5-hydroxymethyl-2-methylpyrimidine diphosphate + 4-Methyl-5-(2-phosphooxyethyl)thiazole <=> Thiamin monophosphate. 4-Amino-5-hydroxymethyl-2-methylpyrimidine diphosphate + 4-Methyl-5-(2-phosphooxyethyl)thiazole <=> Diphosphate + Thiamin monophosphate (R03223, EC 2.5.1.3). Catalysed by thiamine-phosphate pyrophosphorylase: ADJ77_09630.

[Lipoic acid biosynthesis, plants and bacteria, octanoyl-ACP => dihydrolipoyl-E2/H (module M00881, partly present)]
1. Octanoyl-[acp] <=> [Lipoyl-carrier protein E2]-N6-octanoyl-L-lysine. Reaction R12427. No gene is listed for this step.
2. [Lipoyl-carrier protein E2]-N6-octanoyl-L-lysine <=> Enzyme N6-(dihydrolipoyl)lysine. [Lipoyl-carrier protein E2]-N6-octanoyl-L-lysine + [Fe-S] cluster scaffold protein carrying a [4Fe-4S]2+ cluster + 2 S-Adenosyl-L-methionine + 2 Reduced [2Fe-2S] ferredoxin + 8 H+ <=> Enzyme N6-(dihydrolipoyl)lysine + [Fe-S] cluster scaffold protein + 2 Hydrogen sulfide + 4 Fe2+ + 2 L-Methionine + 2 5'-Deoxyadenosine + 2 Oxidized [2Fe-2S] ferredoxin (R12423, EC 2.8.1.8). Catalysed by lipoyl synthase: ADJ77_00480.
3. From the substrate of step 1: Octanoyl-[acp] <=> [Glycine cleavage system H]-N6-octanoyl-L-lysine. Reaction R12428. No gene is listed for this step.
4. [Glycine cleavage system H]-N6-octanoyl-L-lysine <=> Dihydrolipoylprotein. [Glycine cleavage system H]-N6-octanoyl-L-lysine + [Fe-S] cluster scaffold protein carrying a [4Fe-4S]2+ cluster + 2 S-Adenosyl-L-methionine + 2 Reduced [2Fe-2S] ferredoxin + 8 H+ <=> Dihydrolipoylprotein + [Fe-S] cluster scaffold protein + 2 Hydrogen sulfide + 4 Fe2+ + 2 L-Methionine + 2 5'-Deoxyadenosine + 2 Oxidized [2Fe-2S] ferredoxin (R12424, EC 2.8.1.8). Catalysed by lipoyl synthase: ADJ77_00480.

[UDP-GalNAcA biosynthesis, UDP-GlcNAc => UDP-GalNAcA (module M01036, partly present)]
1. UDP-N-acetyl-alpha-D-glucosamine <=> UDP-N-acetyl-2-amino-2-deoxy-D-glucuronate. UDP-N-acetyl-alpha-D-glucosamine + 2 NAD+ + H2O <=> UDP-N-acetyl-2-amino-2-deoxy-D-glucuronate + 2 NADH + 2 H+ (R00421, EC 1.1.1.136). Catalysed by UDP-N-acetyl-D-glucosamine/UDP-N-acetyl-D-galactosamine dehydrogenase: ADJ77_02775.
2. UDP-N-acetyl-2-amino-2-deoxy-D-glucuronate <=> UDP-N-acetyl-D-galactosaminuronic acid. Reaction R08706. No gene is listed for this step.
3. From the substrate of step 1: UDP-N-acetyl-alpha-D-glucosamine <=> UDP-N-acetyl-D-galactosamine. Reaction R00418. No gene is listed for this step.
4. UDP-N-acetyl-D-galactosamine <=> UDP-N-acetyl-D-galactosaminuronic acid. UDP-N-acetyl-D-galactosamine + 2 NAD+ + H2O <=> UDP-N-acetyl-D-galactosaminuronic acid + 2 NADH + 2 H+ (R06894, EC 1.1.1.-). Catalysed by UDP-N-acetyl-D-glucosamine/UDP-N-acetyl-D-galactosamine dehydrogenase: ADJ77_02775.

[UDP-Xyl/L-Ara biosynthesis, UDP-Glc => UDP-Xyl => UDP-L-Ala (module M00997, partly present)]
1. UDP-glucose <=> UDP-glucuronate. UDP-glucose + H2O + 2 NAD+ <=> UDP-glucuronate + 2 NADH + 2 H+ (R00286, EC 1.1.1.22). Catalysed by UDPglucose 6-dehydrogenase: ADJ77_01960.
2. UDP-glucuronate <=> UDP-D-xylose. UDP-glucuronate <=> UDP-D-xylose + CO2 (R01384, EC 4.1.1.35). Catalysed by UDP-glucuronate decarboxylase: ADJ77_05215.
3. UDP-D-xylose <=> UDP-L-arabinose. Reaction R01473. No gene is listed for this step.

[UDP-MurNAc biosynthesis, anhMurNAc => UDP-MurNAc (module M00996, partly present)]
1. 1,6-Anhydro-N-acetyl-beta-muramate <=> N-Acetylmuramic acid 6-phosphate. Reaction R12755. No gene is listed for this step.
2. N-Acetylmuramic acid 6-phosphate <=> N-Acetylmuramate. Reaction R11785. No gene is listed for this step.
3. N-Acetylmuramate <=> N-Acetylmuramic acid alpha-1-phosphate. N-Acetylmuramate + ATP <=> N-Acetylmuramic acid alpha-1-phosphate + ADP (R11024, EC 2.7.1.221). Catalysed by N-acetylmuramate 1-kinase: ADJ77_02985.
4. N-Acetylmuramic acid alpha-1-phosphate <=> UDP-N-acetylmuramate. N-Acetylmuramic acid alpha-1-phosphate + UTP <=> UDP-N-acetylmuramate + Diphosphate (R11025, EC 2.7.7.99). Catalysed by N-acetyl-alpha-D-muramate 1-phosphate uridylyltransferase: ADJ77_02115.

[Further reactions]
  3-Oxopropanoate <=> 3-Hydroxypropanoate. 3-Hydroxypropanoate + NADP+ <=> 3-Oxopropanoate + NADPH + H+ (R09289, EC 1.1.1.-). Catalysed by 3-hydroxy acid dehydrogenase / malonic semialdehyde reductase: ADJ77_03395.
  Pyruvate <=> Oxaloacetate. ATP + Pyruvate + HCO3- <=> ADP + Orthophosphate + Oxaloacetate (R00344, EC 6.4.1.1). Catalysed by pyruvate carboxylase subunit B: ADJ77_11420.
  2-Oxoglutarate <=> L-Glutamate. L-Glutamate + NADP+ + H2O <=> 2-Oxoglutarate + Ammonia + NADPH + H+ (R00248, EC 1.4.1.13, 1.4.1.4). Catalysed by glutamate dehydrogenase (NADP+): ADJ77_03155, ADJ77_04640; glutamate synthase (NADPH) small chain: ADJ77_08115.
  5'-Methylthioadenosine <=> 5-Methylthio-D-ribose. 5'-Methylthioadenosine + H2O <=> Adenine + 5-Methylthio-D-ribose (R01401, EC 3.2.2.9). Catalysed by adenosylhomocysteine nucleosidase: ADJ77_07765.
  5'-Methylthioadenosine <=> S-Methyl-5-thio-D-ribose 1-phosphate. 5'-Methylthioadenosine + Orthophosphate <=> Adenine + S-Methyl-5-thio-D-ribose 1-phosphate (R01402, EC 2.4.2.28). Catalysed by purine-nucleoside/S-methyl-5'-thioadenosine phosphorylase / adenosine deaminase: ADJ77_04485.
  (S)-3-Methyl-2-oxopentanoic acid <=> L-Isoleucine. L-Isoleucine + 2-Oxoglutarate <=> (S)-3-Methyl-2-oxopentanoic acid + L-Glutamate (R02199, EC 2.6.1.42). Catalysed by branched-chain amino acid aminotransferase: ADJ77_02380.
  CTP + D-Ribitol 5-phosphate <=> CDP-ribitol. CTP + D-Ribitol 5-phosphate <=> Diphosphate + CDP-ribitol (R02921, EC 2.7.7.40). Catalysed by D-ribitol-5-phosphate cytidylyltransferase: ADJ77_05220.
  3-(Imidazol-4-yl)-2-oxopropyl phosphate <=> L-Histidinol phosphate. L-Histidinol phosphate + 2-Oxoglutarate <=> 3-(Imidazol-4-yl)-2-oxopropyl phosphate + L-Glutamate (R03243, EC 2.6.1.9). Catalysed by histidinol-phosphate aminotransferase: ADJ77_09170.
  Hydroxypyruvate <=> D-Glycerate. D-Glycerate + NAD+ <=> Hydroxypyruvate + NADH + H+ (R01388, EC 1.1.1.29). Catalysed by glycerate dehydrogenase: ADJ77_11945.
  D-Glycerate <=> 2-Phospho-D-glycerate. D-Glycerate + ATP <=> 2-Phospho-D-glycerate + ADP (R08572, EC 2.7.1.165). Catalysed by glycerate 2-kinase: ADJ77_02915.
  L-Glutamate <=> L-Glutamyl-tRNA(Glu). tRNA(Glu) + L-Glutamate + ATP <=> L-Glutamyl-tRNA(Glu) + Diphosphate + AMP (R05578, EC 6.1.1.17). Catalysed by glutamyl-tRNA synthetase: ADJ77_05000.
  Hydroxymethylbilane <=> Uroporphyrinogen III. Hydroxymethylbilane <=> Uroporphyrinogen III + H2O (R03165, EC 4.2.1.75). Catalysed by uroporphyrinogen-III synthase: ADJ77_07225.
  2-Phosphoglycolate <=> Glycolate. 2-Phosphoglycolate + H2O <=> Glycolate + Orthophosphate (R01334, EC 3.1.3.18). Catalysed by phosphoglycolate phosphatase: ADJ77_07625, ADJ77_11690.
  Uridine <=> alpha-D-Ribose 1-phosphate. Uridine + Orthophosphate <=> Uracil + alpha-D-Ribose 1-phosphate (R01876, EC 2.4.2.3). Catalysed by uridine phosphorylase: ADJ77_08725.
  2-Methoxy-6-all-trans-polyprenyl-1,4-benzoquinol <=> 5-Methoxy-2-methyl-3-(all-trans-polyprenyl)benzene-1,4-diol. S-Adenosyl-L-methionine + 2-Methoxy-6-all-trans-polyprenyl-1,4-benzoquinol <=> S-Adenosyl-L-homocysteine + 5-Methoxy-2-methyl-3-(all-trans-polyprenyl)benzene-1,4-diol (R09737, EC 2.1.1.201). Catalysed by demethylmenaquinone methyltransferase / 2-methoxy-6-polyprenyl-1,4-benzoquinol methylase: ADJ77_08260.
  Cob(II)yrinate a,c diamide <=> Adenosyl cobyrinate a,c diamide. 2 ATP + 2 Cob(II)yrinate a,c diamide + [Reduced NADPH---hemoprotein reductase] <=> 2 Triphosphate + 2 Adenosyl cobyrinate a,c diamide + [Oxidized NADPH---hemoprotein reductase] (R12184, EC 2.5.1.17). Catalysed by cob(I)alamin adenosyltransferase: ADJ77_05065.
  L-Leucine <=> 4-Methyl-2-oxopentanoate. L-Leucine + 2-Oxoglutarate <=> 4-Methyl-2-oxopentanoate + L-Glutamate (R01090, EC 2.6.1.42). Catalysed by branched-chain amino acid aminotransferase: ADJ77_02380.
  Oxaloacetate <=> Phosphoenolpyruvate. ATP + Oxaloacetate <=> ADP + Phosphoenolpyruvate + CO2 (R00341, EC 4.1.1.49). Catalysed by phosphoenolpyruvate carboxykinase (ATP): ADJ77_06815.
  Oxaloacetate <=> L-Aspartate. L-Aspartate + 2-Oxoglutarate <=> Oxaloacetate + L-Glutamate (R00355, EC 2.6.1.1). Catalysed by aspartate aminotransferase: ADJ77_04310, ADJ77_09185.
  Anthraniloyl-CoA <=> 2-Methylquinolin-4-ol. Anthraniloyl-CoA + 2 Malonyl-CoA <=> 2-Methylquinolin-4-ol + 3 CO2 + 3 CoA (R12049, EC 2.3.1.-). Catalysed by acyl carrier protein: ADJ77_06475.
  Indoleglycerol phosphate <=> Indole. Indoleglycerol phosphate <=> Indole + D-Glyceraldehyde 3-phosphate (R02340, EC 4.2.1.20). Catalysed by tryptophan synthase beta chain: ADJ77_09740.
  2,3,4,5-Tetrahydrodipicolinate <=> LL-2,6-Diaminoheptanedioate. LL-2,6-Diaminoheptanedioate + 2-Oxoglutarate <=> 2,3,4,5-Tetrahydrodipicolinate + L-Glutamate + H2O (R07613, EC 2.6.1.83). Catalysed by LL-diaminopimelate aminotransferase: ADJ77_03720.
  Acetate <=> Acetyl-CoA. ATP + Acetate + CoA <=> AMP + Diphosphate + Acetyl-CoA (R00235, EC 6.2.1.1). Catalysed by acetyl-CoA synthetase: ADJ77_00315.
  2-Oxo-3-hydroxy-4-phosphobutanoate <=> O-Phospho-4-hydroxy-L-threonine. O-Phospho-4-hydroxy-L-threonine + 2-Oxoglutarate <=> 2-Oxo-3-hydroxy-4-phosphobutanoate + L-Glutamate (R05085, EC 2.6.1.52). Catalysed by phosphoserine aminotransferase: ADJ77_10145.
  O-Phospho-4-hydroxy-L-threonine <=> 2-Amino-3-oxo-4-phosphonooxybutyrate. O-Phospho-4-hydroxy-L-threonine + NAD+ <=> 2-Amino-3-oxo-4-phosphonooxybutyrate + NADH + H+ (R05681, EC 1.1.1.262). Catalysed by 4-hydroxythreonine-4-phosphate dehydrogenase: ADJ77_02075.
  2-Amino-3-oxo-4-phosphonooxybutyrate <=> 3-Amino-2-oxopropyl phosphate. 2-Amino-3-oxo-4-phosphonooxybutyrate <=> 3-Amino-2-oxopropyl phosphate + CO2 (R07406, EC 1.1.1.262). Catalysed by 4-hydroxythreonine-4-phosphate dehydrogenase: ADJ77_02075.
  Thiamin monophosphate <=> Thiamine. Thiamin monophosphate + H2O <=> Thiamine + Orthophosphate (R02135, EC 3.1.3.100). Catalysed by ribosome biogenesis GTPase / thiamine phosphate phosphatase: ADJ77_01240.
  Thiamine <=> Thiamin diphosphate. ATP + Thiamine <=> AMP + Thiamin diphosphate (R00619, EC 2.7.6.2). Catalysed by thiamine pyrophosphokinase: ADJ77_10535.
  Pimeloyl-[acyl-carrier protein] <=> 8-Amino-7-oxononanoate. Pimeloyl-[acyl-carrier protein] + L-Alanine <=> 8-Amino-7-oxononanoate + Acyl-carrier protein + CO2 (R10124, EC 2.3.1.47). Catalysed by 8-amino-7-oxononanoate synthase: ADJ77_02970.
  Pimeloyl-CoA <=> 8-Amino-7-oxononanoate. Pimeloyl-CoA + L-Alanine <=> 8-Amino-7-oxononanoate + CoA + CO2 (R03210, EC 2.3.1.47). Catalysed by 8-amino-7-oxononanoate synthase: ADJ77_02970.
  (Gal)1 (GlcNAc)2 (S)1 <=> (Gal)1 (GlcNAc)1 (S)1. G13074 + H2O <=> G01391 + N-Acetyl-D-glucosamine (R07809, EC 3.2.1.52). Catalysed by hexosaminidase: ADJ77_04110, ADJ77_10345, ADJ77_12825.
  (Gal)1 (GlcNAc)2 (S)2 <=> (Gal)1 (GlcNAc)1 (S)1. G13073 + H2O <=> G01391 + N-Acetyl-D-glucosamine 6-sulfate (R07810, EC 3.2.1.52). Catalysed by hexosaminidase: ADJ77_04110, ADJ77_10345, ADJ77_12825.
  UDP-N-acetyl-alpha-D-glucosamine <=> UDP-N-acetyl-3-(1-carboxyvinyl)-D-glucosamine. Phosphoenolpyruvate + UDP-N-acetyl-alpha-D-glucosamine <=> UDP-N-acetyl-3-(1-carboxyvinyl)-D-glucosamine + Orthophosphate (R00660, EC 2.5.1.7). Catalysed by UDP-N-acetylglucosamine 1-carboxyvinyltransferase: ADJ77_05135.
  UDP-N-acetyl-3-(1-carboxyvinyl)-D-glucosamine <=> UDP-N-acetylmuramate. UDP-N-acetylmuramate + NAD+ <=> UDP-N-acetyl-3-(1-carboxyvinyl)-D-glucosamine + NADH + H+ (R03191, EC 1.3.1.98). Catalysed by UDP-N-acetylmuramate dehydrogenase: ADJ77_07825.
  UDP-N-acetyl-3-(1-carboxyvinyl)-D-glucosamine <=> UDP-N-acetylmuramate. UDP-N-acetylmuramate + NADP+ <=> UDP-N-acetyl-3-(1-carboxyvinyl)-D-glucosamine + NADPH + H+ (R03192, EC 1.3.1.98). Catalysed by UDP-N-acetylmuramate dehydrogenase: ADJ77_07825.
  Ammonia <=> L-Glutamine. ATP + L-Glutamate + Ammonia <=> ADP + Orthophosphate + L-Glutamine (R00253, EC 6.3.1.2). Catalysed by glutamine synthetase: ADJ77_01970, ADJ77_05285.
  Chorismate <=> Anthranilate. Chorismate + Ammonia <=> Anthranilate + Pyruvate + H2O (R00985, EC 4.1.3.27). Catalysed by anthranilate synthase component II: ADJ77_03485.
  Chorismate <=> Anthranilate. Chorismate + L-Glutamine <=> Anthranilate + Pyruvate + L-Glutamate (R00986, EC 4.1.3.27). Catalysed by anthranilate synthase component II: ADJ77_03485.
  N-(5-Phospho-D-ribosyl)anthranilate <=> 1-(2-Carboxyphenylamino)-1-deoxy-D-ribulose 5-phosphate (R03509, EC 5.3.1.24). Catalysed by phosphoribosylanthranilate isomerase: ADJ77_03490.
  Indoleglycerol phosphate <=> L-Tryptophan. L-Serine + Indoleglycerol phosphate <=> L-Tryptophan + D-Glyceraldehyde 3-phosphate + H2O (R02722, EC 4.2.1.20). Catalysed by tryptophan synthase beta chain: ADJ77_09740.
  (2R)-3-Sulfolactate <=> 3-Sulfopyruvate. (2R)-3-Sulfolactate + NAD+ <=> 3-Sulfopyruvate + NADH + H+ (R07136, EC 1.1.1.37). Catalysed by malate dehydrogenase: ADJ77_04960.
  L-Tyrosine <=> 3-(4-Hydroxyphenyl)pyruvate. L-Tyrosine + 2-Oxoglutarate <=> 3-(4-Hydroxyphenyl)pyruvate + L-Glutamate (R00734, EC 2.6.1.1, 2.6.1.9). Catalysed by aspartate aminotransferase: ADJ77_04310, ADJ77_09185; histidinol-phosphate aminotransferase: ADJ77_09170.
  (GalNAc)2 (GlcA)1 (S)1 <=> DWA-2. G13043 + H2O <=> DWA-2 + N-Acetylgalactosamine (R07824, EC 3.2.1.35). Catalysed by hyaluronoglucosaminidase: ADJ77_06260.
  L-Serine <=> Pyruvate. L-Serine <=> Pyruvate + Ammonia (R00220, EC 4.3.1.17). Catalysed by L-serine dehydratase: ADJ77_02650.
  Decaprenol phosphate + UDP-N-acetyl-D-glucosamine <=> GlcNAc-pyrophosphoryldecaprenol. UDP-N-acetyl-D-glucosamine + Decaprenol phosphate <=> UMP + GlcNAc-pyrophosphoryldecaprenol (R12075, EC 2.7.8.35). Catalysed by UDP-GlcNAc:undecaprenyl-phosphate/decaprenyl-phosphate GlcNAc-1-phosphate transferase: ADJ77_10395.
  S-Adenosyl-L-methionine <=> S-Adenosyl-L-homocysteine. S-Adenosyl-L-methionine + DNA cytosine <=> S-Adenosyl-L-homocysteine + 5-Methylcytosine in DNA (R04858, EC 2.1.1.37). Catalysed by DNA (cytosine-5)-methyltransferase 1: ADJ77_01270, ADJ77_01860, ADJ77_08080, ADJ77_11115, ADJ77_11465.
  L-Arginine <=> Agmatine. L-Arginine <=> Agmatine + CO2 (R00566, EC 4.1.1.19). Catalysed by arginine decarboxylase: ADJ77_05945.
  1-Acyl-sn-glycerol 3-phosphate <=> Phosphatidate. Phosphatidate + CoA <=> 1-Acyl-sn-glycerol 3-phosphate + Acyl-CoA (R02241, EC 2.3.1.51). Catalysed by 1-acyl-sn-glycerol-3-phosphate acyltransferase: ADJ77_01480.
  alpha-D-Glucose 6-phosphate <=> D-Glucose 1-phosphate. D-Glucose 1-phosphate <=> alpha-D-Glucose 6-phosphate (R00959, EC 5.4.2.2). Catalysed by phosphoglucomutase: ADJ77_09895.
  L-Arogenate <=> L-Phenylalanine. L-Arogenate <=> L-Phenylalanine + H2O + CO2 (R00691, EC 4.2.1.51). Catalysed by prephenate dehydratase: ADJ77_03725.
  Nitrite <=> Ammonia. Ammonia + 2 H2O + 6 Ferricytochrome c <=> Nitrite + 6 Ferrocytochrome c + 6 H+ (R05712, EC 1.7.2.2). Catalysed by nitrite reductase (cytochrome c-552): nrfA (ADJ77_02685); cytochrome c nitrite reductase small subunit: ADJ77_02680.
  UDP-N-acetyl-alpha-D-glucosamine <=> UDP-N-acetyl-D-mannosamine (R00420, EC 5.1.3.14). Catalysed by UDP-N-acetylglucosamine 2-epimerase (non-hydrolysing): ADJ77_03765, ADJ77_10485.
  Hexadecanoic acid <=> Palmitoyl-CoA. ATP + Hexadecanoic acid + CoA <=> AMP + Palmitoyl-CoA + Diphosphate (R01280, EC 6.2.1.3). Catalysed by long-chain-fatty-acid---CoA ligase: ADJ77_00045, ADJ77_08650, ADJ77_10045.
  Ubiquinone + NADH + H+ => Ubiquinol + NAD+. Ubiquinone + NADH + H+ + 4 H+ <=> Ubiquinol + NAD+ + 4 H+ (R11945, EC 7.1.1.2). Catalysed by NADH-quinone oxidoreductase subunit A: ADJ77_03120; NADH-quinone oxidoreductase subunit B: ADJ77_03115; NADH-quinone oxidoreductase subunit H: ADJ77_03105; NADH-quinone oxidoreductase subunit I: ADJ77_03100; NADH-quinone oxidoreductase subunit J: ADJ77_03095; NADH-quinone oxidoreductase subunit K: ADJ77_03090; NADH-quinone oxidoreductase subunit M: ADJ77_03080; NADH-quinone oxidoreductase subunit N: ADJ77_03075; NADH-quinone oxidoreductase subunit C/D: ADJ77_03110.
  D-Ribose 5-phosphate <=> 5-Phospho-alpha-D-ribose 1-diphosphate. ATP + D-Ribose 5-phosphate <=> AMP + 5-Phospho-alpha-D-ribose 1-diphosphate (R01049, EC 2.7.6.1). Catalysed by ribose-phosphate pyrophosphokinase: ADJ77_09625.
  D-Ribose 5-phosphate + D-Glyceraldehyde 3-phosphate + L-Glutamine <=> Pyridoxal phosphate. D-Ribose 5-phosphate + D-Glyceraldehyde 3-phosphate + L-Glutamine <=> Pyridoxal phosphate + L-Glutamate + 3 H2O + Orthophosphate (R10089, EC 4.3.3.6). Catalysed by pyridoxal 5'-phosphate synthase pdxS subunit: ADJ77_06955; pyridoxal 5'-phosphate synthase pdxT subunit: ADJ77_06960.
  2-Oxoadipate <=> Glutaryl-CoA. 2-Oxoadipate + CoA + NAD+ <=> Glutaryl-CoA + CO2 + NADH + H+ (R01933, EC 1.2.1.-). Catalysed by dihydrolipoyl dehydrogenase: ADJ77_08390.
  Malonyl-[acyl-carrier protein] + Hexadecanoyl-[acp] <=> 3-Oxostearoyl-[acp]. Hexadecanoyl-[acp] + Malonyl-[acyl-carrier protein] <=> 3-Oxostearoyl-[acp] + Acyl-carrier protein + CO2 (R07762, EC 2.3.1.179). Catalysed by 3-oxoacyl-[acyl-carrier-protein] synthase II: ADJ77_06470.
  3-Oxostearoyl-[acp] <=> (3R)-3-Hydroxyoctadecanoyl-[acyl-carrier protein]. 3-Oxostearoyl-[acp] + NADPH + H+ <=> (3R)-3-Hydroxyoctadecanoyl-[acyl-carrier protein] + NADP+ (R07763, EC 1.1.1.100). Catalysed by 3-oxoacyl-[acyl-carrier protein] reductase: ADJ77_09470.
  (2E)-Octadecenoyl-[acp] <=> Octadecanoyl-[acyl-carrier protein]. (2E)-Octadecenoyl-[acp] + NADH + H+ <=> Octadecanoyl-[acyl-carrier protein] + NAD+ (R07765, EC 1.3.1.9). Catalysed by enoyl-[acyl-carrier protein] reductase I: ADJ77_07175.
  CoA <=> Acyl-carrier protein. CoA + Apo-[acyl-carrier protein] <=> Adenosine 3',5'-bisphosphate + Acyl-carrier protein (R01625, EC 2.7.8.-). Catalysed by 4'-phosphopantetheinyl transferase: ADJ77_03435.
  Propanoyl-CoA <=> Propanoyl phosphate. Propanoyl-CoA + Orthophosphate <=> Propanoyl phosphate + CoA (R00921, EC 2.3.1.8). Catalysed by phosphate acetyltransferase: ADJ77_00245.
  Fumarate <=> L-Aspartate. L-Aspartate <=> Fumarate + Ammonia (R00490, EC 4.3.1.1). Catalysed by aspartate ammonia-lyase: aspA (ADJ77_06180).
  L-Glutamate <=> L-Glutamine. L-Glutamine + H2O <=> L-Glutamate + Ammonia (R00256, EC 6.3.5.5). Catalysed by carbamoyl-phosphate synthase large subunit: ADJ77_02255; carbamoyl-phosphate synthase small subunit: ADJ77_02250.
  L-Glutamate <=> D-Glutamate (R00260, EC 5.1.1.3). Catalysed by glutamate racemase: ADJ77_06600.
  2-Oxoglutarate <=> L-Glutamate. 2 L-Glutamate + NADP+ <=> L-Glutamine + 2-Oxoglutarate + NADPH + H+ (R00114, EC 1.4.1.13). Catalysed by glutamate synthase (NADPH) small chain: ADJ77_08115.
  (4R)-4-Hydroxy-2-oxoglutarate <=> L-erythro-4-Hydroxyglutamate. L-erythro-4-Hydroxyglutamate + 2-Oxoglutarate <=> (4R)-4-Hydroxy-2-oxoglutarate + L-Glutamate (R05052, EC 2.6.1.1). Catalysed by aspartate aminotransferase: ADJ77_04310, ADJ77_09185.
  Pyridoxine <=> Pyridoxine phosphate. ATP + Pyridoxine <=> ADP + Pyridoxine phosphate (R01909, EC 2.7.1.35). Catalysed by pyridoxine kinase: ADJ77_07210.
  Glycine <=> L-2-Amino-3-oxobutanoic acid. Acetyl-CoA + Glycine <=> CoA + L-2-Amino-3-oxobutanoic acid (R00371, EC 2.3.1.29). Catalysed by glycine C-acetyltransferase: ADJ77_00190, ADJ77_12620.
  Acetate <=> Acetyl adenylate. ATP + Acetate <=> Diphosphate + Acetyl adenylate (R00316, EC 6.2.1.1). Catalysed by acetyl-CoA synthetase: ADJ77_00315.
  Acetyl adenylate <=> Acetyl-CoA. Acetyl adenylate + CoA <=> AMP + Acetyl-CoA (R00236, EC 6.2.1.1). Catalysed by acetyl-CoA synthetase: ADJ77_00315.
  alpha-D-Ribose 1,2-cyclic phosphate 5-phosphate <=> D-Ribose 1,5-bisphosphate. alpha-D-Ribose 1,2-cyclic phosphate 5-phosphate + H2O <=> D-Ribose 1,5-bisphosphate (R10205, EC 3.1.4.55). Catalysed by phosphoribosyl 1,2-cyclic phosphate phosphodiesterase: ADJ77_07830.
  Pyruvate <=> Acetyl-CoA. Acetyl-CoA + Formate <=> CoA + Pyruvate (R00212, EC 2.3.1.54). Catalysed by formate C-acetyltransferase: ADJ77_13040.
  Pyruvate <=> (R)-Lactate. (R)-Lactate + NAD+ <=> Pyruvate + NADH + H+ (R00704, EC 1.1.1.28). Catalysed by D-lactate dehydrogenase: ADJ77_03410.
  L-Cysteate <=> 3-Sulfopyruvate. L-Cysteate + 2-Oxoglutarate <=> 3-Sulfopyruvate + L-Glutamate (R02433, EC 2.6.1.1). Catalysed by aspartate aminotransferase: ADJ77_04310, ADJ77_09185.
  D-Alanine <=> D-Alanyl-D-alanine. ATP + 2 D-Alanine <=> ADP + Orthophosphate + D-Alanyl-D-alanine (R01150, EC 6.3.2.4). Catalysed by D-alanine-D-alanine ligase: ADJ77_00285.
  3-Sulfinylpyruvate <=> 3-Sulfino-L-alanine. 3-Sulfino-L-alanine + 2-Oxoglutarate <=> 3-Sulfinylpyruvate + L-Glutamate (R02619, EC 2.6.1.1). Catalysed by aspartate aminotransferase: ADJ77_04310, ADJ77_09185.
  Mercaptopyruvate <=> L-Cysteine. L-Cysteine + 2-Oxoglutarate <=> Mercaptopyruvate + Glutamate (R00896, EC 2.6.1.1). Catalysed by aspartate aminotransferase: ADJ77_04310, ADJ77_09185.
  Phosphoenolpyruvate <=> Pyruvate. Nucleoside triphosphate + Pyruvate <=> NDP + Phosphoenolpyruvate (R02320, EC 2.7.1.40). Catalysed by pyruvate kinase: ADJ77_07845.
  Oxaloacetate <=> L-Aspartate. L-Aspartate + H2O + Oxygen <=> Oxaloacetate + Ammonia + Hydrogen peroxide (R00357, EC 1.4.3.16). Catalysed by L-aspartate oxidase: ADJ77_08525.
  Glyoxylate <=> Glycolate. Glycolate + NAD+ <=> Glyoxylate + NADH + H+ (R00717, EC 1.1.1.29). Catalysed by glycerate dehydrogenase: ADJ77_11945.
  2-Oxoglutarate <=> Succinyl-CoA. 2-Oxoglutarate + CoA + NAD+ <=> Succinyl-CoA + CO2 + NADH + H+ (R08549, EC 1.2.1.105). Catalysed by dihydrolipoyl dehydrogenase: ADJ77_08390.
  (S)-4-Hydroxymandelate <=> 4-Hydroxyphenylglyoxylate. (S)-4-Hydroxymandelate + Oxygen <=> 4-Hydroxyphenylglyoxylate + Hydrogen peroxide (R06633, EC 1.1.3.46). Catalysed by 4-hydroxymandelate oxidase: ADJ77_07250.
  Mandelonitrile <=> Prunasin. Prunasin + H2O <=> Mandelonitrile + D-Glucose (R02558, EC 3.2.1.21). Catalysed by beta-glucosidase: ADJ77_01630.
  Prunasin <=> Amygdalin. Prunasin + D-Glucose <=> Amygdalin + H2O (R02985, EC 3.2.1.21). Catalysed by beta-glucosidase: ADJ77_01630.
  Quercetin <=> Isoquercitrin. Isoquercitrin + H2O <=> Quercetin + beta-D-Glucose (R13065, EC 3.2.1.21). Catalysed by beta-glucosidase: ADJ77_01630.
  Itaconate <=> Itaconyl-CoA. ATP + Itaconate + CoA <=> ADP + Orthophosphate + Itaconyl-CoA (R02404, EC 6.2.1.5). Catalysed by succinyl-CoA synthetase alpha subunit: ADJ77_03245; succinyl-CoA synthetase beta subunit: sucC.
  D-Fructose 6-phosphate <=> D-Fructose 1,6-bisphosphate. Diphosphate + D-Fructose 6-phosphate <=> Orthophosphate + D-Fructose 1,6-bisphosphate (R00764, EC 2.7.1.90). Catalysed by diphosphate-dependent phosphofructokinase: ADJ77_09255.
  GTP <=> Guanosine 3'-diphosphate 5'-triphosphate. ATP + GTP <=> AMP + Guanosine 3'-diphosphate 5'-triphosphate (R00429, EC 2.7.6.5). Catalysed by GTP diphosphokinase / guanosine-3',5'-bis(diphosphate) 3'-diphosphatase: ADJ77_00885, ADJ77_09925.
  Guanosine 3',5'-bis(diphosphate) <=> GDP. Guanosine 3',5'-bis(diphosphate) + H2O <=> GDP + Diphosphate (R00336, EC 3.1.7.2). Catalysed by GTP diphosphokinase / guanosine-3',5'-bis(diphosphate) 3'-diphosphatase: ADJ77_00885, ADJ77_09925.
  GDP <=> GTP. GTP + Pyruvate <=> GDP + Phosphoenolpyruvate (R00430, EC 2.7.1.40). Catalysed by pyruvate kinase: ADJ77_07845.
  GTP <=> 3',5'-Cyclic GMP. GTP <=> 3',5'-Cyclic GMP + Diphosphate (R00434, EC 4.6.1.1). Catalysed by adenylate cyclase: ADJ77_00060, ADJ77_00540.
  Guanine <=> GMP. GMP + Diphosphate <=> Guanine + 5-Phospho-alpha-D-ribose 1-diphosphate (R01229, EC 2.4.2.22, 2.4.2.8). Catalysed by hypoxanthine phosphoribosyltransferase: ADJ77_04500; xanthine phosphoribosyltransferase: ADJ77_04010.
  Xanthine <=> Xanthosine 5'-phosphate. Xanthosine 5'-phosphate + Diphosphate <=> Xanthine + 5-Phospho-alpha-D-ribose 1-diphosphate (R02142, EC 2.4.2.22, 2.4.2.8). Catalysed by hypoxanthine phosphoribosyltransferase: ADJ77_04500; xanthine phosphoribosyltransferase: ADJ77_04010.
  Xanthosine 5'-phosphate <=> Xanthosine. Xanthosine 5'-phosphate + H2O <=> Xanthosine + Orthophosphate (R02719, EC 3.1.3.5). Catalysed by 5'-nucleotidase: ADJ77_04420; 5'/3'-nucleotidase: ADJ77_00860.
  Xanthosine <=> Xanthine. Xanthosine + Orthophosphate <=> Xanthine + alpha-D-Ribose 1-phosphate (R02297, EC 2.4.2.1). Catalysed by purine-nucleoside phosphorylase: ADJ77_02900.
  dGTP <=> dGMP. dGTP + H2O <=> dGMP + Diphosphate (R01855, EC 3.6.1.-). Catalysed by XTP/dITP diphosphohydrolase: ADJ77_06370.
  dGTP <=> Deoxyguanosine. dGTP + H2O <=> Deoxyguanosine + Triphosphate (R01856, EC 3.1.5.1). Catalysed by dGTPase: ADJ77_00020.
  Deoxyguanosine <=> dGMP. dGMP + H2O <=> Deoxyguanosine + Orthophosphate (R01968, EC 3.1.3.5). Catalysed by 5'-nucleotidase: ADJ77_04420; 5'/3'-nucleotidase: ADJ77_00860.
  Deoxyguanosine <=> Guanine. Deoxyguanosine + Orthophosphate <=> Guanine + 2-Deoxy-D-ribose 1-phosphate (R01969, EC 2.4.2.1). Catalysed by purine-nucleoside phosphorylase: ADJ77_02900.
  GTP <=> dGTP. GTP + Formate <=> dGTP + CO2 + H2O (R11633, EC 1.1.98.6). Catalysed by ribonucleoside-triphosphate reductase (formate): ADJ77_02280.
  Dihydrofolate <=> Folate. Dihydrofolate + NAD+ <=> Folate + NADH + H+ (R02235, EC 1.5.1.3). Catalysed by dihydrofolate reductase: ADJ77_09560.
  Folate <=> Tetrahydrofolate. Tetrahydrofolate + 2 NAD+ <=> Folate + 2 NADH + 2 H+ (R00937, EC 1.5.1.3). Catalysed by dihydrofolate reductase: ADJ77_09560.
  Tetrahydrofolate <=> Folinic acid. Folinic acid + L-Glutamate <=> Tetrahydrofolate + N-Formyl-L-glutamate (R03189, EC 2.1.2.5). Catalysed by glutamate formiminotransferase / formiminotetrahydrofolate cyclodeaminase: ADJ77_09620.
  Folinic acid <=> 5,10-Methenyltetrahydrofolate. ATP + Folinic acid + H+ <=> ADP + Orthophosphate + 5,10-Methenyltetrahydrofolate (R02301, EC 6.3.3.2). Catalysed by 5-formyltetrahydrofolate cyclo-ligase: ADJ77_02435.
  5,10-Methenyltetrahydrofolate <=> 5-Formiminotetrahydrofolate. 5-Formiminotetrahydrofolate + H+ <=> 5,10-Methenyltetrahydrofolate + Ammonia (R02302, EC 4.3.1.4). Catalysed by glutamate formiminotransferase / formiminotetrahydrofolate cyclodeaminase: ADJ77_09620.
  Tetrahydrofolate <=> 10-Formyltetrahydrofolate. L-Methionyl-tRNA + 10-Formyltetrahydrofolate <=> Tetrahydrofolate + N-Formylmethionyl-tRNA (R03940, EC 2.1.2.9). Catalysed by methionyl-tRNA formyltransferase: ADJ77_02735.
  Folate <=> Tetrahydrofolate. Tetrahydrofolate + 2 NADP+ <=> Folate + 2 NADPH + 2 H+ (R00940, EC 1.5.1.3). Catalysed by dihydrofolate reductase: ADJ77_09560.
  Dihydrofolate <=> Folate. Dihydrofolate + NADP+ <=> Folate + NADPH + H+ (R02236, EC 1.5.1.3). Catalysed by dihydrofolate reductase: ADJ77_09560.
  L-Methionine <=> Methanethiol. O-Acetyl-L-homoserine + Methanethiol <=> L-Methionine + Acetate (R00651, EC 2.5.1.49). Catalysed by O-acetylhomoserine (thiol)-lyase: ADJ77_11910.
  Adenosine <=> Adenine. Adenosine + Orthophosphate <=> Adenine + alpha-D-Ribose 1-phosphate (R01561, EC 2.4.2.1). Catalysed by purine-nucleoside phosphorylase: ADJ77_02900; purine-nucleoside/S-methyl-5'-thioadenosine phosphorylase / adenosine deaminase: ADJ77_04485.
  AMP <=> Adenine. AMP + Diphosphate <=> Adenine + 5-Phospho-alpha-D-ribose 1-diphosphate (R00190, EC 2.4.2.7). Catalysed by adenine phosphoribosyltransferase: ADJ77_06305.
  ATP <=> 3',5'-Cyclic AMP. ATP <=> 3',5'-Cyclic AMP + Diphosphate (R00089, EC 4.6.1.1). Catalysed by adenylate cyclase: ADJ77_00060, ADJ77_00540.
  dATP <=> dADP. dATP + Pyruvate <=> dADP + Phosphoenolpyruvate (R01138, EC 2.7.1.40). Catalysed by pyruvate kinase: ADJ77_07845.
  dADP <=> dAMP. ATP + dAMP <=> ADP + dADP (R01547, EC 2.7.4.3). Catalysed by adenylate kinase: ADJ77_04495.
  dAMP <=> Deoxyadenosine. dAMP + H2O <=> Deoxyadenosine + Orthophosphate (R02088, EC 3.1.3.5). Catalysed by 5'-nucleotidase: ADJ77_04420; 5'/3'-nucleotidase: ADJ77_00860.
  Deoxyadenosine <=> Adenine. Deoxyadenosine + Orthophosphate <=> Adenine + 2-Deoxy-D-ribose 1-phosphate (R02557, EC 2.4.2.1). Catalysed by purine-nucleoside phosphorylase: ADJ77_02900.
  dAMP <=> Deoxyadenosine. ATP + Deoxyadenosine <=> ADP + dAMP (R02089, EC 2.7.1.76). Catalysed by deoxyadenosine/deoxycytidine kinase: ADJ77_09120, ADJ77_09125.
  ATP <=> dATP. ATP + Formate <=> dATP + CO2 + H2O (R11634, EC 1.1.98.6). Catalysed by ribonucleoside-triphosphate reductase (formate): ADJ77_02280.
  L-Methionine <=> L-Methionine S-oxide. L-Methionine + Thioredoxin disulfide + H2O <=> L-Methionine S-oxide + Thioredoxin (R02025, EC 1.8.4.14). Catalysed by L-methionine (R)-S-oxide reductase: ADJ77_01230.
  Cob(I)yrinate a,c diamide <=> Adenosyl cobyrinate a,c diamide. Cob(I)yrinate a,c diamide + ATP <=> Adenosyl cobyrinate a,c diamide + Triphosphate (R05220, EC 2.5.1.17). Catalysed by cob(I)alamin adenosyltransferase: ADJ77_05065.
  1-(5'-Phosphoribosyl)-5-amino-4-imidazolecarboxamide <=> 5-Amino-4-imidazolecarboxyamide. 1-(5'-Phosphoribosyl)-5-amino-4-imidazolecarboxamide + Diphosphate <=> 5-Amino-4-imidazolecarboxyamide + 5-Phospho-alpha-D-ribose 1-diphosphate (R04378, EC 2.4.2.7). Catalysed by adenine phosphoribosyltransferase: ADJ77_06305.
  Hypoxanthine <=> Deoxyinosine. Deoxyinosine + Orthophosphate <=> Hypoxanthine + 2-Deoxy-D-ribose 1-phosphate (R02748, EC 2.4.2.1). Catalysed by purine-nucleoside phosphorylase: ADJ77_02900.
  IMP <=> Hypoxanthine. IMP + Diphosphate <=> Hypoxanthine + 5-Phospho-alpha-D-ribose 1-diphosphate (R01132, EC 2.4.2.8). Catalysed by hypoxanthine phosphoribosyltransferase: ADJ77_04500.
  Dimethylallyl diphosphate <=> tRNA containing 6-isopentenyladenosine. Dimethylallyl diphosphate + tRNA adenine <=> Diphosphate + tRNA containing 6-isopentenyladenosine (R01122, EC 2.5.1.75). Catalysed by tRNA dimethylallyltransferase: ADJ77_02135, ADJ77_02405.
  2-Oxobutanoate <=> Propanoyl-CoA. 2-Oxobutanoate + CoA <=> Propanoyl-CoA + Formate (R06987, EC 2.3.1.54). Catalysed by formate C-acetyltransferase: ADJ77_13040.
  D-Fructose <=> D-Fructose 6-phosphate. ATP + D-Fructose <=> ADP + D-Fructose 6-phosphate (R00760, EC 2.7.1.4). Catalysed by fructokinase: ADJ77_05775, ADJ77_05985.
  D-Fructose 1-phosphate <=> Glycerone phosphate. D-Fructose 1-phosphate <=> Glycerone phosphate + D-Glyceraldehyde (R02568, EC 4.1.2.13). Catalysed by fructose-bisphosphate aldolase, class II: ADJ77_04515.
  alpha-D-Glucose <=> beta-D-Glucose (R01602, EC 5.1.3.3). Catalysed by aldose 1-epimerase: ADJ77_03730, ADJ77_07875.
  beta-D-Glucose <=> beta-D-Glucose 6-phosphate. ATP + beta-D-Glucose <=> ADP + beta-D-Glucose 6-phosphate (R01600, EC 2.7.1.2). Catalysed by glucokinase: ADJ77_02720.
  alpha-D-Glucose <=> Dextrin. Dextrin + H2O <=> D-Glucose + Dextrin (R01791, EC 3.2.1.3). Catalysed by glucan 1,4-alpha-glucosidase: ADJ77_06000.
  CTP <=> CMP. CTP + H2O <=> CMP + Diphosphate (R00515, EC 3.6.1.-). Catalysed by nucleoside triphosphate pyrophosphatase: ADJ77_08960.
  CMP <=> Cytidine. CMP + H2O <=> Cytidine + Orthophosphate (R00511, EC 3.1.3.5). Catalysed by 5'-nucleotidase: ADJ77_04420; 5'/3'-nucleotidase: ADJ77_00860.
  Cytidine <=> Uridine. Cytidine + H2O <=> Uridine + Ammonia (R01878, EC 3.5.4.5). Catalysed by cytidine deaminase: ADJ77_06590.
  CMP <=> Cytidine. ATP + Cytidine <=> ADP + CMP (R00513, EC 2.7.1.48). Catalysed by uridine kinase: ADJ77_06565, ADJ77_10830.
  CMP <=> Cytidine. UTP + Cytidine <=> UDP + CMP (R00516). Catalysed by uridine kinase: ADJ77_06565, ADJ77_10830.
  CMP <=> Cytidine. GTP + Cytidine <=> GDP + CMP (R00517, EC 2.7.1.48). Catalysed by uridine kinase: ADJ77_06565, ADJ77_10830.
  CMP <=> Cytidine. dATP + Cytidine <=> dADP + CMP (R01548). Catalysed by uridine kinase: ADJ77_06565, ADJ77_10830.
  CMP <=> Cytidine. dGTP + Cytidine <=> dGDP + CMP (R02091). Catalysed by uridine kinase: ADJ77_06565, ADJ77_10830.
  CMP <=> Cytidine. dCTP + Cytidine <=> dCDP + CMP (R02371). Catalysed by uridine kinase: ADJ77_06565, ADJ77_10830.
  CMP <=> Cytidine. dUTP + Cytidine <=> dUDP + CMP (R02372). Catalysed by uridine kinase: ADJ77_06565, ADJ77_10830.
  CDP <=> CMP. ATP + CMP <=> ADP + CDP (R00512, EC 2.7.4.25). Catalysed by CMP/dCMP kinase: ADJ77_07735.
  dUMP <=> dCMP. dCMP + H2O <=> dUMP + Ammonia (R01663, EC 3.5.4.12). Catalysed by dCMP deaminase: ADJ77_02445.
  dUTP <=> UTP. UTP + Formate <=> dUTP + CO2 + H2O (R11635, EC 1.1.98.6). Catalysed by ribonucleoside-triphosphate reductase (formate): ADJ77_02280.
  CTP <=> dCTP. CTP + Formate <=> dCTP + CO2 + H2O (R11636, EC 1.1.98.6). Catalysed by ribonucleoside-triphosphate reductase (formate): ADJ77_02280.
  L-Serine <=> Dehydroalanine. L-Serine <=> Dehydroalanine + H2O (R00590, EC 4.3.1.17). Catalysed by L-serine dehydratase: ADJ77_02650.
  L-Serine <=> 5,10-Methylenetetrahydromethanopterin. L-Serine + 5,6,7,8-Tetrahydromethanopterin <=> 5,10-Methylenetetrahydromethanopterin + Glycine + H2O (R09099, EC 2.1.2.1). Catalysed by glycine hydroxymethyltransferase: glyA.
  N-Acetyl-D-glucosamine <=> N-Acetyl-D-mannosamine (R01207, EC 5.1.3.8). Catalysed by N-acylglucosamine 2-epimerase: ADJ77_02290.
  N-Acetyl-D-glucosamine <=> N-Acetyl-alpha-D-glucosamine 1-phosphate. N-Acetyl-D-glucosamine + ATP <=> N-Acetyl-alpha-D-glucosamine 1-phosphate + ADP (R08968, EC 2.7.1.162, 2.7.1.-). Catalysed by N-acetylmuramate 1-kinase: ADJ77_02985.
  Chitobiose <=> N-Acetyl-D-glucosamine. Chitobiose + H2O <=> 2 N-Acetyl-D-glucosamine (R00022, EC 3.2.1.52). Catalysed by hexosaminidase: ADJ77_04110, ADJ77_10345, ADJ77_12825.
  alpha-D-Ribose 1-phosphate <=> D-Ribose 5-phosphate (R01057, EC 5.4.2.2). Catalysed by phosphoglucomutase: ADJ77_09895.
